One subsystem of AGORA2 Escherichia coli 2867750, a genome-scale metabolic model of Escherichia coli 2867750, version 2.01: 132 reactions and 15 genes.

1. 2-methylpropionyl-ACPmalonyl-[acyl-carrier-protein] C-acyltransferase (decarboxylating), EC 2.3.1.41
   2-methylpropionyl-ACP,isobutyryl-ACP + H+ + Malonyl-[acyl-carrier protein] => 4-methyl-3-oxo-pentanoyl-ACP + acyl carrier protein + CO2  (cytosol)
   Genes: EC2867750_RS05915 and EC2867750_RS05895

2. 4-methyl-3-oxo-pentanoyl-ACPNADP+ oxidoreductase, EC 1.1.1.100
   4-methyl-3-oxo-pentanoyl-ACP + H+ + NADPH <=> 4-methyl-3-hydroxy-pentanoyl-ACP + NADP+  (cytosol)
   Genes: EC2867750_RS05905 or EC2867750_RS24380

3. 3-methylbutanoyl-ACPmalonyl-[acyl-carrier-protein] C-acyltransferase (decarboxylating), EC 2.3.1.41
   3-methylbutanoyl-ACP,isovaleryl-ACP + H+ + Malonyl-[acyl-carrier protein] => 5-methyl-3-oxo-hexanoyl-ACP + acyl carrier protein + CO2  (cytosol)
   Genes: EC2867750_RS05915 and EC2867750_RS05895

4. 5-methyl-3-oxo-hexanoyl-ACPNADP+ oxidoreductase, EC 1.1.1.100
   5-methyl-3-oxo-hexanoyl-ACP + H+ + NADPH <=> 5-methyl-3-hydroxy-hexanoyl-ACP + NADP+  (cytosol)
   Genes: EC2867750_RS24380 or EC2867750_RS05905

5. 5-methyl-3-hydroxy-hexanoyl-ACP hydro-lyase, EC 4.2.1.59
   5-methyl-3-hydroxy-hexanoyl-ACP => 5-methyl-trans-hex-2-enoyl-ACP + H2O  (cytosol)

6. 5-methyl-trans-hex-2-enoyl-ACPNAD+ oxidoreductase (A-specific), EC 1.3.1.9
   5-methyl-trans-hex-2-enoyl-ACP + H+ + NADH => 5-methyl-hexanoyl-ACP + NAD+  (cytosol)
   Genes: EC2867750_RS07060

7. 5-methyl-hexanoyl-ACPmalonyl-[acyl-carrier-protein] C-acyltransferase (decarboxylating), EC 2.3.1.41
   5-methyl-hexanoyl-ACP + H+ + Malonyl-[acyl-carrier protein] => 7-methyl-3-oxo-octanoyl-ACP + acyl carrier protein + CO2  (cytosol)
   Genes: EC2867750_RS05895 and EC2867750_RS05915

8. 7-methyl-3-oxo-octanoyl-ACPNADP+ oxidoreductase, EC 1.1.1.100
   7-methyl-3-oxo-octanoyl-ACP + H+ + NADPH <=> 7-methyl-3-hydroxy-octanoyl-ACP + NADP+  (cytosol)
   Genes: EC2867750_RS05905 or EC2867750_RS24380

9. 7-methyl-3-hydroxy-octanoyl-ACP hydro-lyase, EC 4.2.1.59
   7-methyl-3-hydroxy-octanoyl-ACP => 7-methyl-trans-oct-2-enoyl-ACP + H2O  (cytosol)

10. 7-methyl-trans-oct-2-enoyl-ACPNAD+ oxidoreductase (A-specific), EC 1.3.1.9
   7-methyl-trans-oct-2-enoyl-ACP + H+ + NADH => 7-methyl-octanoyl-ACP + NAD+  (cytosol)
   Genes: EC2867750_RS07060

11. 7-methyl-octanoyl-ACPmalonyl-[acyl-carrier-protein] C-acyltransferase (decarboxylating), EC 2.3.1.41
   7-methyl-octanoyl-ACP + H+ + Malonyl-[acyl-carrier protein] => 9-methyl-3-oxo-decanoyl-ACP + acyl carrier protein + CO2  (cytosol)
   Genes: EC2867750_RS05915 and EC2867750_RS05895

12. 9-methyl-3-oxo-decanoyl-ACPNADP+ oxidoreductase, EC 1.1.1.100
   9-methyl-3-oxo-decanoyl-ACP + H+ + NADPH <=> 9-methyl-3-hydroxy-decanoyl-ACP + NADP+  (cytosol)
   Genes: EC2867750_RS24380 or EC2867750_RS05905

13. 9-methyl-3-hydroxy-decanoyl-ACP hydro-lyase, EC 4.2.1.59
   9-methyl-3-hydroxy-decanoyl-ACP => 9-methyl-trans-dec-2-enoyl-ACP + H2O  (cytosol)

14. 9-methyl-trans-dec-2-enoyl-ACPNAD+ oxidoreductase (A-specific), EC 1.3.1.9
   9-methyl-trans-dec-2-enoyl-ACP + H+ + NADH => 9-methyl-decanoyl-ACP + NAD+  (cytosol)
   Genes: EC2867750_RS07060

15. 9-methyl-decanoyl-ACPmalonyl-[acyl-carrier-protein] C-acyltransferase (decarboxylating), EC 2.3.1.41
   9-methyl-decanoyl-ACP + H+ + Malonyl-[acyl-carrier protein] => 11-methyl-3-oxo-dodecanoyl-ACP + acyl carrier protein + CO2  (cytosol)
   Genes: EC2867750_RS05895 and EC2867750_RS05915

16. 11-methyl-3-oxo-dodecanoyl-ACPNADP+ oxidoreductase, EC 1.1.1.100
   11-methyl-3-oxo-dodecanoyl-ACP + H+ + NADPH <=> 11-methyl-3-hydroxy-dodecanoyl-ACP + NADP+  (cytosol)
   Genes: EC2867750_RS05905 or EC2867750_RS24380

17. 11-methyl-3-hydroxy-dodecanoyl-ACP hydro-lyase, EC 4.2.1.59
   11-methyl-3-hydroxy-dodecanoyl-ACP => 11-methyl-trans-dodec-2-enoyl-ACP + H2O  (cytosol)

18. 11-methyl-trans-dodec-2-enoyl-ACPNAD+ oxidoreductase (A-specific), EC 1.3.1.9
   11-methyl-trans-dodec-2-enoyl-ACP + H+ + NADH => 11-methyl-dodecanoyl-ACP + NAD+  (cytosol)
   Genes: EC2867750_RS07060

19. 11-methyl-dodecanoyl-ACPmalonyl-[acyl-carrier-protein] C-acyltransferase (decarboxylating), EC 2.3.1.41
   11-methyl-dodecanoyl-ACP + H+ + Malonyl-[acyl-carrier protein] => 13-methyl-3-oxo-tetra-decanoyl-ACP + acyl carrier protein + CO2  (cytosol)
   Genes: EC2867750_RS05895 and EC2867750_RS05915

20. 13-methyl-3-oxo-tetra-decanoyl-ACPNADP+ oxidoreductase, EC 1.1.1.100
   13-methyl-3-oxo-tetra-decanoyl-ACP + H+ + NADPH <=> 13-methyl-3-hydroxy-tetra-decanoyl-ACP + NADP+  (cytosol)
   Genes: EC2867750_RS24380 or EC2867750_RS05905

21. 13-methyl-3-hydroxy-tetra-decanoyl-ACP hydro-lyase, EC 4.2.1.59
   13-methyl-3-hydroxy-tetra-decanoyl-ACP => 13-methyl-trans-tetra-dec-2-enoyl-ACP + H2O  (cytosol)

22. 13-methyl-trans-tetra-dec-2-enoyl-ACPNAD+ oxidoreductase (A-specific), EC 1.3.1.9
   13-methyl-trans-tetra-dec-2-enoyl-ACP + H+ + NADH => 13-methyl-tetra-decanoyl-ACP + NAD+  (cytosol)
   Genes: EC2867750_RS07060

23. 13-methyl-tetra-decanoyl-ACPmalonyl-[acyl-carrier-protein] C-acyltransferase (decarboxylating), EC 2.3.1.41
   13-methyl-tetra-decanoyl-ACP + H+ + Malonyl-[acyl-carrier protein] => 15-methyl-3-oxo-hexa-decanoyl-ACP + acyl carrier protein + CO2  (cytosol)
   Genes: EC2867750_RS05915 and EC2867750_RS05895

24. 15-methyl-3-oxo-hexa-decanoyl-ACPNADP+ oxidoreductase, EC 1.1.1.100
   15-methyl-3-oxo-hexa-decanoyl-ACP + H+ + NADPH <=> 15-methyl-3-hydroxy-hexa-decanoyl-ACP + NADP+  (cytosol)
   Genes: EC2867750_RS05905 or EC2867750_RS24380

25. 15-methyl-3-hydroxy-hexa-decanoyl-ACP hydro-lyase, EC 4.2.1.59
   15-methyl-3-hydroxy-hexa-decanoyl-ACP => 15-methyl-trans-hexa-dec-2-enoyl-ACP + H2O  (cytosol)

26. 15-methyl-trans-hexa-dec-2-enoyl-ACPNAD+ oxidoreductase (A-specific), EC 1.3.1.9
   15-methyl-trans-hexa-dec-2-enoyl-ACP + H+ + NADH => 15-methyl-hexa-decanoyl-ACP + NAD+  (cytosol)
   Genes: EC2867750_RS07060

27. 4-methyl-3-oxo-hexanoyl-ACPmalonyl-[acyl-carrier-protein] C-acyltransferase (decarboxylating), EC 2.3.1.41
   2-methylbutanoyl-ACP,2-methylbutyryl-ACP + H+ + Malonyl-[acyl-carrier protein] => 4-methyl-3-oxo-hexanoyl-ACP + acyl carrier protein + CO2  (cytosol)
   Genes: EC2867750_RS05895 and EC2867750_RS05915

28. 4-methyl-3-oxo-hexanoyl-ACPNADP+ oxidoreductase, EC 1.1.1.100
   4-methyl-3-oxo-hexanoyl-ACP + H+ + NADPH <=> 4-methyl-3-hydroxy-hexanoyl-ACP + NADP+  (cytosol)
   Genes: EC2867750_RS24380 or EC2867750_RS05905

29. 4-methyl-3-hydroxy-hexanoyl-ACP hydro-lyase, EC 4.2.1.59
   4-methyl-3-hydroxy-hexanoyl-ACP => 4-methyl-trans-hex-2-enoyl-ACP + H2O  (cytosol)

30. 4-methyl-trans-hex-2-enoyl-ACPNAD+ oxidoreductase (A-specific), EC 1.3.1.9
   4-methyl-trans-hex-2-enoyl-ACP + H+ + NADH => 4-methyl-hexanoyl-ACP + NAD+  (cytosol)
   Genes: EC2867750_RS07060

31. 4-methyl-hexanoyl-ACPmalonyl-[acyl-carrier-protein] C-acyltransferase (decarboxylating), EC 2.3.1.41
   4-methyl-hexanoyl-ACP + H+ + Malonyl-[acyl-carrier protein] => 6-methyl-3-oxo-octanoyl-ACP + acyl carrier protein + CO2  (cytosol)
   Genes: EC2867750_RS05895 and EC2867750_RS05915

32. 6-methyl-3-oxo-octanoyl-ACPNADP+ oxidoreductase, EC 1.1.1.100
   6-methyl-3-oxo-octanoyl-ACP + H+ + NADPH <=> 6-methyl-3-hydroxy-octanoyl-ACP + NADP+  (cytosol)
   Genes: EC2867750_RS05905 or EC2867750_RS24380

33. 6-methyl-3-hydroxy-octanoyl-ACP hydro-lyase, EC 4.2.1.59
   6-methyl-3-hydroxy-octanoyl-ACP => 6-methyl-trans-oct-2-enoyl-ACP + H2O  (cytosol)

34. 6-methyl-trans-oct-2-enoyl-ACPNAD+ oxidoreductase (A-specific), EC 1.3.1.9
   6-methyl-trans-oct-2-enoyl-ACP + H+ + NADH => 6-methyl-octanoyl-ACP + NAD+  (cytosol)
   Genes: EC2867750_RS07060

35. 6-methyl-octanoyl-ACPmalonyl-[acyl-carrier-protein] C-acyltransferase (decarboxylating), EC 2.3.1.41
   6-methyl-octanoyl-ACP + H+ + Malonyl-[acyl-carrier protein] => 8-methyl-3-oxo-decanoyl-ACP + acyl carrier protein + CO2  (cytosol)
   Genes: EC2867750_RS05915 and EC2867750_RS05895

36. 8-methyl-3-oxo-decanoyl-ACPNADP+ oxidoreductase, EC 1.1.1.100
   8-methyl-3-oxo-decanoyl-ACP + H+ + NADPH <=> 8-methyl-3-hydroxy-decanoyl-ACP + NADP+  (cytosol)
   Genes: EC2867750_RS24380 or EC2867750_RS05905

37. 8-methyl-3-hydroxy-decanoyl-ACP hydro-lyase, EC 4.2.1.59
   8-methyl-3-hydroxy-decanoyl-ACP => 8-methyl-trans-dec-2-enoyl-ACP + H2O  (cytosol)

38. 8-methyl-trans-dec-2-enoyl-ACPNAD+ oxidoreductase (A-specific), EC 1.3.1.9
   8-methyl-trans-dec-2-enoyl-ACP + H+ + NADH => 8-methyl-decanoyl-ACP + NAD+  (cytosol)
   Genes: EC2867750_RS07060

39. 8-methyl-decanoyl-ACPmalonyl-[acyl-carrier-protein] C-acyltransferase (decarboxylating), EC 2.3.1.41
   8-methyl-decanoyl-ACP + H+ + Malonyl-[acyl-carrier protein] => 10-methyl-3-oxo-dodecanoyl-ACP + acyl carrier protein + CO2  (cytosol)
   Genes: EC2867750_RS05915 and EC2867750_RS05895

40. 10-methyl-3-oxo-dodecanoyl-ACPNADP+ oxidoreductase, EC 1.1.1.100
   10-methyl-3-oxo-dodecanoyl-ACP + H+ + NADPH <=> 10-methyl-3-hydroxy-dodecanoyl-ACP + NADP+  (cytosol)
   Genes: EC2867750_RS24380 or EC2867750_RS05905

41. 10-methyl-3-hydroxy-dodecanoyl-ACP hydro-lyase, EC 4.2.1.59
   10-methyl-3-hydroxy-dodecanoyl-ACP => 10-methyl-trans-dodec-2-enoyl-ACP + H2O  (cytosol)

42. 10-methyl-trans-dodec-2-enoyl-ACPNAD+ oxidoreductase (A-specific), EC 1.3.1.9
   10-methyl-trans-dodec-2-enoyl-ACP + H+ + NADH => 10-methyl-dodecanoyl-ACP + NAD+  (cytosol)
   Genes: EC2867750_RS07060

43. 10-methyl-dodecanoyl-ACPmalonyl-[acyl-carrier-protein] C-acyltransferase (decarboxylating), EC 2.3.1.41
   10-methyl-dodecanoyl-ACP + H+ + Malonyl-[acyl-carrier protein] => 12-methyl-3-oxo-tetra-decanoyl-ACP + acyl carrier protein + CO2  (cytosol)
   Genes: EC2867750_RS05895 and EC2867750_RS05915

44. 12-methyl-3-oxo-tetra-decanoyl-ACPNADP+ oxidoreductase, EC 1.1.1.100
   12-methyl-3-oxo-tetra-decanoyl-ACP + H+ + NADPH <=> 12-methyl-3-hydroxy-tetra-decanoyl-ACP + NADP+  (cytosol)
   Genes: EC2867750_RS05905 or EC2867750_RS24380

45. 12-methyl-3-hydroxy-tetra-decanoyl-ACP hydro-lyase, EC 4.2.1.59
   12-methyl-3-hydroxy-tetra-decanoyl-ACP => 12-methyl-trans-tetra-dec-2-enoyl-ACP + H2O  (cytosol)

46. 12-methyl-trans-tetra-dec-2-enoyl-ACPNAD+ oxidoreductase (A-specific), EC 1.3.1.9
   12-methyl-trans-tetra-dec-2-enoyl-ACP + H+ + NADH => 12-methyl-tetra-decanoyl-ACP + NAD+  (cytosol)
   Genes: EC2867750_RS07060

47. 12-methyl-tetra-decanoyl-ACPmalonyl-[acyl-carrier-protein] C-acyltransferase (decarboxylating), EC 2.3.1.41
   12-methyl-tetra-decanoyl-ACP + H+ + Malonyl-[acyl-carrier protein] => 14-methyl-3-oxo-hexa-decanoyl-ACP + acyl carrier protein + CO2  (cytosol)
   Genes: EC2867750_RS05915 and EC2867750_RS05895

48. 14-methyl-3-oxo-hexa-decanoyl-ACPNADP+ oxidoreductase, EC 1.1.1.100
   14-methyl-3-oxo-hexa-decanoyl-ACP + H+ + NADPH <=> 14-methyl-3-hydroxy-hexa-decanoyl-ACP + NADP+  (cytosol)
   Genes: EC2867750_RS24380 or EC2867750_RS05905

49. 14-methyl-3-hydroxy-hexa-decanoyl-ACP hydro-lyase, EC 4.2.1.59
   14-methyl-3-hydroxy-hexa-decanoyl-ACP => 14-methyl-trans-hexa-dec-2-enoyl-ACP + H2O  (cytosol)

50. 14-methyl-trans-hexa-dec-2-enoyl-ACPNAD+ oxidoreductase (A-specific), EC 1.3.1.9
   14-methyl-trans-hexa-dec-2-enoyl-ACP + H+ + NADH => 14-methyl-hexa-decanoyl-ACP + NAD+  (cytosol)
   Genes: EC2867750_RS07060

51. 10-methyl-trans-undec-2-enoyl-ACPNAD+ oxidoreductase (A-specific), EC 1.3.1.9
   10-methyl-trans-undec-2-enoyl-ACP + H+ + NADH => 10-methyl-undecanoyl-ACP + NAD+  (cytosol)
   Genes: EC2867750_RS07060

52. 10-methyl-undecanoyl-ACPmalonyl-[acyl-carrier-protein] C-acyltransferase (decarboxylating), EC 2.3.1.41
   10-methyl-undecanoyl-ACP + H+ + Malonyl-[acyl-carrier protein] => 12-methyl-3-oxo-tridecanoyl-ACP + acyl carrier protein + CO2  (cytosol)
   Genes: EC2867750_RS05895 and EC2867750_RS05915

53. 12-methyl-3-oxo-tridecanoyl-ACPNADP+ oxidoreductase, EC 1.1.1.100
   12-methyl-3-oxo-tridecanoyl-ACP + H+ + NADPH <=> 12-methyl-3-hydroxy-tridecanoyl-ACP + NADP+  (cytosol)
   Genes: EC2867750_RS24380 or EC2867750_RS05905

54. 12-methyl-trans-tridec-2-enoyl-ACPNAD+ oxidoreductase (A-specific), EC 1.3.1.9
   12-methyl-trans-tridec-2-enoyl-ACP + H+ + NADH => 12-methyl-tridecanoyl-ACP + NAD+  (cytosol)
   Genes: EC2867750_RS07060

55. 12-methyl-tridecanoyl-ACPmalonyl-[acyl-carrier-protein] C-acyltransferase (decarboxylating), EC 2.3.1.41
   12-methyl-tridecanoyl-ACP + H+ + Malonyl-[acyl-carrier protein] => 14-methyl-3-oxo-pentadecanoyl-ACP + acyl carrier protein + CO2  (cytosol)
   Genes: EC2867750_RS05895 and EC2867750_RS05915

56. 14-methyl-3-oxo-pentadecanoyl-ACPNADP+ oxidoreductase, EC 1.1.1.100
   14-methyl-3-oxo-pentadecanoyl-ACP + H+ + NADPH <=> 14-methyl-3-hydroxy-pentadecanoyl-ACP + NADP+  (cytosol)
   Genes: EC2867750_RS24380 or EC2867750_RS05905

57. 14-methyl-trans-pentadec-2-enoyl-ACPNAD+ oxidoreductase (A-specific), EC 1.3.1.9
   14-methyl-trans-pentadec-2-enoyl-ACP + H+ + NADH => 14-methyl-pentadecanoyl-ACP + NAD+  (cytosol)
   Genes: EC2867750_RS07060

58. 4-methyl-trans-pent-2-enoyl-ACPNAD+ oxidoreductase (A-specific), EC 1.3.1.9
   4-methyl-trans-pent-2-enoyl-ACP + H+ + NADH => 4-methyl-pentanoyl-ACP + NAD+  (cytosol)
   Genes: EC2867750_RS07060

59. 4-methyl-pentanoyl-ACPmalonyl-[acyl-carrier-protein] C-acyltransferase (decarboxylating), EC 2.3.1.41
   4-methyl-pentanoyl-ACP + H+ + Malonyl-[acyl-carrier protein] => 6-methyl-3-oxo-heptanoyl-ACP + acyl carrier protein + CO2  (cytosol)
   Genes: EC2867750_RS05915 and EC2867750_RS05895

60. 6-methyl-3-oxo-heptanoyl-ACPNADP+ oxidoreductase, EC 1.1.1.100
   6-methyl-3-oxo-heptanoyl-ACP + H+ + NADPH <=> 6-methyl-3-hydroxy-heptanoyl-ACP + NADP+  (cytosol)
   Genes: EC2867750_RS24380 or EC2867750_RS05905

61. 6-methyl-trans-hept-2-enoyl-ACPNAD+ oxidoreductase (A-specific), EC 1.3.1.9
   6-methyl-trans-hept-2-enoyl-ACP + H+ + NADH => 6-methyl-heptanoyl-ACP + NAD+  (cytosol)
   Genes: EC2867750_RS07060

62. 6-methyl-heptanoyl-ACPmalonyl-[acyl-carrier-protein] C-acyltransferase (decarboxylating), EC 2.3.1.41
   6-methyl-heptanoyl-ACP + H+ + Malonyl-[acyl-carrier protein] => 8-methyl-3-oxo-nonanoyl-ACP + acyl carrier protein + CO2  (cytosol)
   Genes: EC2867750_RS05915 and EC2867750_RS05895

63. 8-methyl-3-oxo-nonanoyl-ACPNADP+ oxidoreductase, EC 1.1.1.100
   8-methyl-3-oxo-nonanoyl-ACP + H+ + NADPH <=> 8-methyl-3-hydroxy-nonanoyl-ACP + NADP+  (cytosol)
   Genes: EC2867750_RS24380 or EC2867750_RS05905

64. 8-methyl-trans-non-2-enoyl-ACPNAD+ oxidoreductase (A-specific), EC 1.3.1.9
   8-methyl-trans-non-2-enoyl-ACP + H+ + NADH => 8-methyl-nonanoyl-ACP + NAD+  (cytosol)
   Genes: EC2867750_RS07060

65. 8-methyl-nonanoyl-ACPmalonyl-[acyl-carrier-protein] C-acyltransferase (decarboxylating), EC 2.3.1.41
   8-methyl-nonanoyl-ACP + H+ + Malonyl-[acyl-carrier protein] => 10-methyl-3-oxo-undecanoyl-ACP + acyl carrier protein + CO2  (cytosol)
   Genes: EC2867750_RS05915 and EC2867750_RS05895

66. 10-methyl-3-oxo-undecanoyl-ACPNADP+ oxidoreductase, EC 1.1.1.100
   10-methyl-3-oxo-undecanoyl-ACP + H+ + NADPH <=> 10-methyl-3-hydroxy-undecanoyl-ACP + NADP+  (cytosol)
   Genes: EC2867750_RS24380 or EC2867750_RS05905

67. 3-hydroxyacyl-CoA dehydratase (3-hydroxyisobutyryl-CoA), EC 4.2.1.17
   2-Methylprop-2-enoyl-CoA + H2O => (S)-3-Hydroxyisobutyryl-CoA  (cytosol)
   Genes: EC2867750_RS22340 or EC2867750_RS13675

68. 3-hydroxyacyl-CoA ((R)-3-hydroxybutanoyl-CoA), EC 4.2.1.55
   (R)-3-hydroxybutanoyl-CoA(4-) <=> crotonoyl-CoA(4-) + H2O  (cytosol)
   Genes: EC2867750_RS24370

69. 3-hydroxyacyl-CoA dehydratase (3-hydroxybutanoyl-CoA), EC 4.2.1.17
   (S)-3-hydroxybutanoyl-CoA(4-) <=> crotonoyl-CoA(4-) + H2O  (cytosol)
   Genes: EC2867750_RS22340 or EC2867750_RS13675

70. 2-Methylprop-2-enoyl-CoA (2-Methylbut-2-enoyl-CoA), EC 4.2.1.17
   2-methylcrotonoyl-CoA(4-) + H2O <=> (2S,3S)-3-hydroxy-2-methylbutanoyl-CoA(4-)  (cytosol)
   Genes: EC2867750_RS22340 or EC2867750_RS13675

71. 3-hydroxyacyl-CoA dehydrogenase (2-Methylacetoacetyl-CoA), EC 1.1.1.35
   (2S,3S)-3-hydroxy-2-methylbutanoyl-CoA(4-) + NAD+ <=> 2-methylacetoacetyl-CoA(4-) + H+ + NADH  (cytosol)
   Genes: (unknown gene and (EC2867750_RS22340 or EC2867750_RS13675)) or (EC2867750_RS13675 or EC2867750_RS22340)

72. Fatty-Acid- Coenzyme A Ligase (Tetradecanoate), EC 6.2.1.3
   ATP + CoA + tetradecanoate (n-C14:0) => AMP + Diphosphate + Tetradecanoyl-CoA (n-C14:0CoA)  (cytosol)
   Genes: EC2867750_RS10540 or WP_001295492.1 or EC2867750_RS07940

73. C160 Fatty Acid Activation, EC 6.2.1.3
   ATP + CoA + Hexadecanoate (n-C16:0) => AMP + Palmitoyl-CoA (n-C16:0CoA) + Diphosphate  (cytosol)
   Genes: EC2867750_RS07940 or WP_001295492.1 or EC2867750_RS10540

74. Fatty-Acid- Coenzyme A Ligase (Hexadecenoate)
   ATP + CoA + Hexadecenoate (n-C16:1) <=> AMP + Hexadecenoyl-CoA (n-C16:1CoA) + Diphosphate  (cytosol)
   Genes: EC2867750_RS10540 or EC2867750_RS07940 or WP_001295492.1

75. C180 Fatty Acid Activation, EC 6.2.1.3
   ATP + CoA + octadecanoate (n-C18:0) => AMP + Diphosphate + Stearoyl-CoA (n-C18:0CoA)  (cytosol)
   Genes: EC2867750_RS10540 or EC2867750_RS07940 or WP_001295492.1

76. C181 Fatty Acid Activation, EC 6.2.1.3
   ATP + CoA + octadecenoate (n-C18:1) => AMP + Octadecenoyl-CoA (n-C18:1CoA) + Diphosphate  (cytosol)
   Genes: EC2867750_RS10540 or EC2867750_RS07940 or WP_001295492.1

77. fatty-acid--CoA ligase (ANTEISO15), EC 6.2.1.3
   ATP + CoA + Fatty acid (Anteiso-C15:0) <=> fa4coa,Anteiso-C15:0 CoA Anteisopentadecanoyl-CoA + AMP + Diphosphate  (cytosol)
   Genes: WP_001295492.1 or EC2867750_RS07940 or EC2867750_RS10540

78. fatty-acid--CoA ligase (ANTEISO17), EC 6.2.1.3
   ATP + CoA + Fatty acid (Anteiso-C17:0) <=> fa12coa,Anteiso-C17:0 CoA Anteisoheptadecanoyl-CoA + AMP + Diphosphate  (cytosol)
   Genes: WP_001295492.1 or EC2867750_RS07940 or EC2867750_RS10540

79. fatty-acid--CoA ligase (ISO14), EC 6.2.1.3
   ATP + CoA + Fatty acid (Iso-C14:0) <=> AMP + fa1coa,Iso-C14:0 CoA Isotetradecanoyl-CoA + Diphosphate  (cytosol)
   Genes: EC2867750_RS07940 or WP_001295492.1 or EC2867750_RS10540

80. fatty-acid--CoA ligase (ISO15), EC 6.2.1.3
   ATP + CoA + Fatty acid (Iso-C15:0) <=> AMP + fa3coa,Iso-C15:0 CoA Isopentadecanoyl-CoA + Diphosphate  (cytosol)
   Genes: WP_001295492.1 or EC2867750_RS07940 or EC2867750_RS10540

81. fatty-acid--CoA ligase (ISO16), EC 6.2.1.3
   ATP + CoA + Fatty acid (iso-C16:0) <=> AMP + fa6coa,Iso-C16:0 CoA Isohexadecanoyl-CoA + Diphosphate  (cytosol)
   Genes: EC2867750_RS10540 or WP_001295492.1 or EC2867750_RS07940

82. fatty-acid--CoA ligase (ISO17), EC 6.2.1.3
   ATP + CoA + Fatty acid (Iso-C17:0) <=> AMP + fa11coa, Iso-C17:0 CoA Isoheptadecanoyl-CoA + Diphosphate  (cytosol)
   Genes: EC2867750_RS10540 or EC2867750_RS07940 or WP_001295492.1

83. 3-hydroxyacyl-CoA dehydrogenase (acetoacetyl-CoA), EC 1.1.1.35
   Acetoacetyl-CoA + H+ + NADH <=> (S)-3-hydroxybutanoyl-CoA(4-) + NAD+  (cytosol)
   Genes: ((EC2867750_RS13675 or EC2867750_RS22340) and unknown gene) or (EC2867750_RS13675 or EC2867750_RS22340)

84. 3-hydroxyacyl-CoA dehydrogenase (3-oxohexanoyl-CoA), EC 1.1.1.35
   3-Oxohexanoyl-CoA + H+ + NADH <=> (S)-3-Hydroxyhexanoyl-CoA + NAD+  (cytosol)
   Genes: ((EC2867750_RS22340 or EC2867750_RS13675) and unknown gene) or (EC2867750_RS22340 or EC2867750_RS13675)

85. 3-hydroxyacyl-CoA dehydrogenase (3-oxooctanoyl-CoA), EC 1.1.1.35
   3-Oxooctanoyl-CoA + H+ + NADH <=> (S)-3-Hydroxyoctanoyl-CoA + NAD+  (cytosol)
   Genes: ((EC2867750_RS22340 or EC2867750_RS13675) and unknown gene) or (EC2867750_RS13675 or EC2867750_RS22340)

86. 3-hydroxyacyl-CoA dehydratase (3-hydroxyoctanoyl-CoA), EC 4.2.1.17
   (S)-3-Hydroxyoctanoyl-CoA <=> H2O + trans-Oct-2-enoyl-CoA  (cytosol)
   Genes: EC2867750_RS22340 or EC2867750_RS13675

87. 3-hydroxyacyl-CoA dehydrogenase (3-oxodecanoyl-CoA), EC 1.1.1.35
   3-Oxodecanoyl-CoA + H+ + NADH <=> (S)-3-Hydroxydecanoyl-CoA + NAD+  (cytosol)
   Genes: ((EC2867750_RS13675 or EC2867750_RS22340) and unknown gene) or (EC2867750_RS22340 or EC2867750_RS13675)

88. 3-hydroxyacyl-CoA dehydratase (3-hydroxydecanoyl-CoA), EC 4.2.1.17
   (S)-3-Hydroxydecanoyl-CoA <=> trans-Dec-2-enoyl-CoA + H2O  (cytosol)
   Genes: EC2867750_RS13675 or EC2867750_RS22340

89. 3-hydroxyacyl-CoA dehydrogenase (3-oxododecanoyl-CoA), EC 1.1.1.35
   3-Oxododecanoyl-CoA + H+ + NADH <=> (S)-3-Hydroxydodecanoyl-CoA + NAD+  (cytosol)
   Genes: ((EC2867750_RS22340 or EC2867750_RS13675) and unknown gene) or (EC2867750_RS13675 or EC2867750_RS22340)

90. 3-hydroxyacyl-CoA dehydratase (3-hydroxydodecanoyl-CoA), EC 4.2.1.17
   (S)-3-Hydroxydodecanoyl-CoA <=> trans-Dodec-2-enoyl-CoA + H2O  (cytosol)
   Genes: EC2867750_RS22340 or EC2867750_RS13675

91. 3-hydroxyacyl-CoA dehydrogenase (3-oxotetradecanoyl-CoA), EC 1.1.1.35
   3-Oxotetradecanoyl-CoA + H+ + NADH <=> (S)-3-Hydroxytetradecanoyl-CoA + NAD+  (cytosol)
   Genes: ((EC2867750_RS13675 or EC2867750_RS22340) and unknown gene) or (EC2867750_RS22340 or EC2867750_RS13675)

92. 3-hydroxyacyl-CoA dehydratase (3-hydroxytetradecanoyl-CoA), EC 4.2.1.17
   (S)-3-Hydroxytetradecanoyl-CoA <=> H2O + trans-Tetradec-2-enoyl-CoA  (cytosol)
   Genes: EC2867750_RS22340 or EC2867750_RS13675

93. 3-hydroxyacyl-CoA dehydrogenase (3-oxohexadecanoyl-CoA), EC 1.1.1.35
   3-oxopalmitoyl-CoA(4-) + H+ + NADH <=> (S)-3-Hydroxyhexadecanoyl-CoA + NAD+  (cytosol)
   Genes: ((EC2867750_RS22340 or EC2867750_RS13675) and unknown gene) or (EC2867750_RS13675 or EC2867750_RS22340)

94. 3-hydroxyacyl-CoA dehydratase (3-hydroxyhexadecanoyl-CoA), EC 4.2.1.17
   (S)-3-Hydroxyhexadecanoyl-CoA <=> H2O + trans-Hexadec-2-enoyl-CoA  (cytosol)
   Genes: EC2867750_RS13675 or EC2867750_RS22340

95. 3-hydroxyadipyl-CoA dehydrogenase (NADH), EC 1.1.1.35
   (3S)-3-Hydroxyadipyl-CoA + NAD+ => H+ + NADH + 3-Oxoadipyl-CoA  (cytosol)
   Genes: (unknown gene and (EC2867750_RS13675 or EC2867750_RS22340)) or (EC2867750_RS13675 or EC2867750_RS22340)

96. beta-ketoacyl-ACP synthase, EC 2.3.1.41
   Acetyl-ACP + H+ + Malonyl-[acyl-carrier protein] => acyl carrier protein + Acetoacetyl-ACP + CO2  (cytosol)
   Genes: (EC2867750_RS05895 and EC2867750_RS05915) or EC2867750_RS11345

97. 3-oxoacyl-[acyl-carrier-protein] reductase (n-C4:0), EC 1.1.1.100
   Acetoacetyl-ACP + H+ + NADPH <=> (3R)-3-Hydroxyacyl-[acyl-carrier protein] + NADP+  (cytosol)
   Genes: EC2867750_RS24380 or EC2867750_RS05905

98. 3-hydroxyacyl-[acyl-carrier-protein] dehydratase (n-C4:0), EC 4.2.1.59
   (3R)-3-Hydroxyacyl-[acyl-carrier protein] => But-2-enoyl-[acyl-carrier protein] + H2O  (cytosol)

99. enoyl-[acyl-carrier-protein] reductase (NADH) (n-C4:0), EC 1.3.1.9
   But-2-enoyl-[acyl-carrier protein] + H+ + NADH => Butyryl-ACP (n-C4:0ACP) + NAD+  (cytosol)
   Genes: EC2867750_RS07060

100. 3-oxoacyl-[acyl-carrier-protein] synthase (n-C6:0), EC 2.3.1.41
   Butyryl-ACP (n-C4:0ACP) + H+ + Malonyl-[acyl-carrier protein] => 3-Oxohexanoyl-[acyl-carrier protein] + acyl carrier protein + CO2  (cytosol)
   Genes: (EC2867750_RS05915 and EC2867750_RS05895) or EC2867750_RS11345

101. 3-oxoacyl-[acyl-carrier-protein] reductase (n-C6:0), EC 1.1.1.100
   3-Oxohexanoyl-[acyl-carrier protein] + H+ + NADPH <=> (R)-3-Hydroxyhexanoyl-[acyl-carrier protein] + NADP+  (cytosol)
   Genes: EC2867750_RS24380 or EC2867750_RS05905

102. 3-hydroxyacyl-[acyl-carrier-protein] dehydratase (n-C6:0), EC 4.2.1.59
   (R)-3-Hydroxyhexanoyl-[acyl-carrier protein] => H2O + trans-Hex-2-enoyl-[acyl-carrier protein]  (cytosol)

103. enoyl-[acyl-carrier-protein] reductase (NADH) (n-C6:0), EC 1.3.1.9
   H+ + NADH + trans-Hex-2-enoyl-[acyl-carrier protein] => Hexanoyl-ACP (n-C6:0ACP) + NAD+  (cytosol)
   Genes: EC2867750_RS07060

104. 3-oxoacyl-[acyl-carrier-protein] synthase (n-C8:0), EC 2.3.1.41
   H+ + Hexanoyl-ACP (n-C6:0ACP) + Malonyl-[acyl-carrier protein] => 3-Oxooctanoyl-[acyl-carrier protein] + acyl carrier protein + CO2  (cytosol)
   Genes: (EC2867750_RS05915 and EC2867750_RS05895) or EC2867750_RS11345

105. 3-oxoacyl-[acyl-carrier-protein] reductase (n-C8:0), EC 1.1.1.100
   3-Oxooctanoyl-[acyl-carrier protein] + H+ + NADPH <=> (R)-3-Hydroxyoctanoyl-[acyl-carrier protein] + NADP+  (cytosol)
   Genes: EC2867750_RS05905 or EC2867750_RS24380

106. 3-hydroxyacyl-[acyl-carrier-protein] dehydratase (n-C8:0), EC 4.2.1.59
   (R)-3-Hydroxyoctanoyl-[acyl-carrier protein] => H2O + trans-Oct-2-enoyl-[acyl-carrier protein]  (cytosol)

107. enoyl-[acyl-carrier-protein] reductase (NADH) (n-C8:0), EC 1.3.1.9
   H+ + NADH + trans-Oct-2-enoyl-[acyl-carrier protein] => NAD+ + Octanoyl-ACP (n-C8:0ACP)  (cytosol)
   Genes: EC2867750_RS07060

108. 3-oxoacyl-[acyl-carrier-protein] synthase (n-C10:0), EC 2.3.1.41
   H+ + Malonyl-[acyl-carrier protein] + Octanoyl-ACP (n-C8:0ACP) => 3-Oxodecanoyl-[acyl-carrier protein] + acyl carrier protein + CO2  (cytosol)
   Genes: (EC2867750_RS05895 and EC2867750_RS05915) or EC2867750_RS11345

109. 3-oxoacyl-[acyl-carrier-protein] reductase (n-C10:0), EC 1.1.1.100
   3-Oxodecanoyl-[acyl-carrier protein] + H+ + NADPH <=> (R)-3-Hydroxydecanoyl-[acyl-carrier protein] + NADP+  (cytosol)
   Genes: EC2867750_RS05905 or EC2867750_RS24380

110. 3-hydroxyacyl-[acyl-carrier-protein] dehydratase (n-C10:0), EC 4.2.1.59
   (R)-3-Hydroxydecanoyl-[acyl-carrier protein] => H2O + trans-Dec-2-enoyl-[acyl-carrier protein]  (cytosol)

111. enoyl-[acyl-carrier-protein] reductase (NADH) (n-C10:0), EC 1.3.1.9
   H+ + NADH + trans-Dec-2-enoyl-[acyl-carrier protein] => Decanoyl-ACP (n-C10:0ACP) + NAD+  (cytosol)
   Genes: EC2867750_RS07060

112. 3-oxoacyl-[acyl-carrier-protein] synthase (n-C12:0), EC 2.3.1.41
   Decanoyl-ACP (n-C10:0ACP) + H+ + Malonyl-[acyl-carrier protein] => 3-Oxododecanoyl-[acyl-carrier protein] + acyl carrier protein + CO2  (cytosol)
   Genes: (EC2867750_RS05895 and EC2867750_RS05915) or EC2867750_RS11345

113. 3-oxoacyl-[acyl-carrier-protein] reductase (n-C12:0), EC 1.1.1.100
   3-Oxododecanoyl-[acyl-carrier protein] + H+ + NADPH <=> (R)-3-Hydroxydodecanoyl-[acyl-carrier protein] + NADP+  (cytosol)
   Genes: EC2867750_RS05905 or EC2867750_RS24380

114. 3-hydroxyacyl-[acyl-carrier-protein] dehydratase (n-C12:0), EC 4.2.1.59
   (R)-3-Hydroxydodecanoyl-[acyl-carrier protein] => H2O + trans-Dodec-2-enoyl-[acyl-carrier protein]  (cytosol)

115. enoyl-[acyl-carrier-protein] reductase (NADH) (n-C12:0), EC 1.3.1.9
   H+ + NADH + trans-Dodec-2-enoyl-[acyl-carrier protein] => Dodecanoyl-ACP (n-C12:0ACP) + NAD+  (cytosol)
   Genes: EC2867750_RS07060

116. 3-oxoacyl-[acyl-carrier-protein] synthase (n-C14:0), EC 2.3.1.41
   Dodecanoyl-ACP (n-C12:0ACP) + H+ + Malonyl-[acyl-carrier protein] => 3-Oxotetradecanoyl-[acyl-carrier protein] + acyl carrier protein + CO2  (cytosol)
   Genes: (EC2867750_RS05915 and EC2867750_RS05895) or EC2867750_RS11345

117. 3-oxoacyl-[acyl-carrier-protein] reductase (n-C14:0), EC 1.1.1.100
   3-Oxotetradecanoyl-[acyl-carrier protein] + H+ + NADPH <=> (R)-3-Hydroxytetradecanoyl-[acyl-carrier protein] + NADP+  (cytosol)
   Genes: EC2867750_RS05905 or EC2867750_RS24380

118. 3-hydroxyacyl-[acyl-carrier-protein] dehydratase (n-C14:0), EC 4.2.1.59
   (R)-3-Hydroxytetradecanoyl-[acyl-carrier protein] => H2O + trans-Tetradec-2-enoyl-[acyl-carrier protein]  (cytosol)

119. enoyl-[acyl-carrier-protein] reductase (NADH) (n-C14:0), EC 1.3.1.9
   H+ + NADH + trans-Tetradec-2-enoyl-[acyl-carrier protein] => Myristoyl-ACP (n-C14:0ACP) + NAD+  (cytosol)
   Genes: EC2867750_RS07060

120. 3-oxoacyl-[acyl-carrier-protein] synthase (n-C16:0), EC 2.3.1.41
   H+ + Malonyl-[acyl-carrier protein] + Myristoyl-ACP (n-C14:0ACP) => 3-Oxohexadecanoyl-[acyl-carrier protein] + acyl carrier protein + CO2  (cytosol)
   Genes: (EC2867750_RS05895 and EC2867750_RS05915) or EC2867750_RS11345

121. 3-oxoacyl-[acyl-carrier-protein] reductase (n-C16:0), EC 1.1.1.100
   3-Oxohexadecanoyl-[acyl-carrier protein] + H+ + NADPH <=> R-3-hydroxypalmitoyl-[acyl-carrier protein] + NADP+  (cytosol)
   Genes: EC2867750_RS05905 or EC2867750_RS24380

122. 3-hydroxyacyl-[acyl-carrier-protein] dehydratase (n-C16:0), EC 4.2.1.59
   R-3-hydroxypalmitoyl-[acyl-carrier protein] => H2O + trans-Hexadec-2-enoyl-[acyl-carrier protein]  (cytosol)

123. enoyl-[acyl-carrier-protein] reductase (NADH) (n-C16:0), EC 1.3.1.9
   H+ + NADH + trans-Hexadec-2-enoyl-[acyl-carrier protein] => NAD+ + Palmitoyl-ACP (n-C16:0ACP)  (cytosol)
   Genes: EC2867750_RS07060

124. 3-oxoacyl-[acyl-carrier-protein] synthase (n-C18:0), EC 2.3.1.41
   H+ + Malonyl-[acyl-carrier protein] + Palmitoyl-ACP (n-C16:0ACP) => 3-Oxooctadecanoyl-[acyl-carrier protein] + acyl carrier protein + CO2  (cytosol)
   Genes: EC2867750_RS05895 and EC2867750_RS05915

125. 3-oxoacyl-[acyl-carrier-protein] reductase (n-C18:0), EC 1.1.1.100
   3-Oxooctadecanoyl-[acyl-carrier protein] + H+ + NADPH <=> (R)-3-Hydroxyoctadecanoyl-[acyl-carrier protein] + NADP+  (cytosol)
   Genes: EC2867750_RS05905 or EC2867750_RS24380

126. 3-hydroxyacyl-[acyl-carrier-protein] dehydratase (n-C18:0), EC 4.2.1.59
   (R)-3-Hydroxyoctadecanoyl-[acyl-carrier protein] => H2O + trans-octadec-2-enoyl-[acyl-carrier protein]  (cytosol)

127. enoyl-[acyl-carrier-protein] reductase (NADH) (n-C18:0), EC 1.3.1.9
   H+ + NADH + trans-octadec-2-enoyl-[acyl-carrier protein] => NAD+ + Octadecanoyl-ACP (n-C18:0ACP)  (cytosol)
   Genes: EC2867750_RS07060

128. Palmitoyl Coenzyme A Hydrolase
   docosanoylcoa + H2O <=> CoA + Behenic acid + H+  (cytosol)
   Genes: EC2867750_RS01855 or WP_001465454.1 or EC2867750_RS12735

129. Palmitoyl Coenzyme A Hydrolase, EC 3.1.2.2
   H2O + tetracosanoyl-CoA (n-C24:0CoA) <=> CoA + H+ + lignocerate  (cytosol)
   Genes: EC2867750_RS12735 or WP_001465454.1 or EC2867750_RS01855

130. RE3237
   H2O + nervonyl coenzyme A <=> CoA + H+ + nervonate  (cytosol)
   Genes: WP_001465454.1 or EC2867750_RS12735 or EC2867750_RS01855

131. RE3238
   11-cis-eicosenoyl-CoA + H2O <=> Eicosenoic acid + CoA + H+  (cytosol)
   Genes: EC2867750_RS12735 or WP_001465454.1 or EC2867750_RS01855

132. RE3239
   cis-13-docosenoyl-CoA + H2O <=> CoA + docosenoic acid (C22:1) + H+  (cytosol)
   Genes: EC2867750_RS12735 or WP_001465454.1 or EC2867750_RS01855

Subsystem: Fatty acid synthesis